# Nitrogen cycle - Paraburkholderia phytofirmans OLGA172
KEGG pathway buz01310
Organism: Paraburkholderia phytofirmans OLGA172 (Prokaryotes > Bacteria > Betaproteobacteria > Paraburkholderia)
Derived from the reference map by orthology, which does not show that the pathway is active here.
Class: Pathway map

Assimilatory nitrate reduction, nitrate => ammonia (module M00531, partly present)
1) Nitrate => Nitrite. Nitrite + Acceptor + H2O <=> Nitrate + Reduced acceptor (R00798, EC 1.7.99.-). Catalysed by assimilatory nitrate reductase catalytic subunit: AYM40_24730.
2) Nitrite => Ammonia. Ammonia + 3 NAD+ + 2 H2O <=> Nitrite + 3 NADH + 3 H+ (R00787, EC 1.7.1.15, 1.7.1.4). Catalysed by nitrite reductase (NADH) large subunit: AYM40_10735; nitrite reductase (NADH) small subunit: AYM40_24720; nitrite reductase [NAD(P)H] large subunit: AYM40_24725. Alternatively: Ammonia + 3 NADP+ + 2 H2O <=> Nitrite + 3 NADPH + 3 H+ (R00789, EC 1.7.1.4). Catalysed by nitrite reductase [NAD(P)H] large subunit: AYM40_24725.
